A KEGG organism pathway
Organism: Bradyrhizobium oligotrophicum (Prokaryotes > Bacteria > Alphaproteobacteria > Bradyrhizobium)
Derived from the reference map by orthology, which does not show that the pathway is active here.

Reaction sequence 1
Step 1: IMP => Xanthosine 5'-phosphate. IMP + NAD+ + H2O <=> Xanthosine 5'-phosphate + NADH + H+ (R01130, EC 1.1.1.205). Catalysed by IMP dehydrogenase: S58_44580.
Step 2: Xanthosine 5'-phosphate => GMP. ATP + Xanthosine 5'-phosphate + Ammonia <=> AMP + Diphosphate + GMP (R01230, EC 6.3.5.2). Catalysed by GMP synthase (glutamine-hydrolysing): S58_02850, S58_44540, S58_67840. Alternatively: ATP + Xanthosine 5'-phosphate + L-Glutamine + H2O <=> AMP + Diphosphate + GMP + L-Glutamate (R01231, EC 6.3.5.2). Catalysed by GMP synthase (glutamine-hydrolysing): S58_02850, S58_44540, S58_67840.
Step 3: GMP <=> GDP. ATP + GMP <=> ADP + GDP (R00332, EC 2.7.4.8). Catalysed by guanylate kinase: S58_41730.
Step 4: GDP <=> GTP. ATP + GDP <=> ADP + GTP (R00330, EC 2.7.4.6). Catalysed by nucleoside-diphosphate kinase: S58_41580.

Reaction sequence 2
Step 1: UMP <=> UDP. ATP + UMP <=> ADP + UDP (R00158, EC 2.7.4.22). Catalysed by uridylate kinase: S58_34540.
Step 2: UDP <=> UTP. ATP + UDP <=> ADP + UTP (R00156, EC 2.7.4.6). Catalysed by nucleoside-diphosphate kinase: S58_41580.
Step 3: UTP => CTP. ATP + UTP + Ammonia <=> ADP + Orthophosphate + CTP (R00571, EC 6.3.4.2). Catalysed by CTP synthase: S58_35310. Alternatively: ATP + UTP + L-Glutamine + H2O <=> ADP + Orthophosphate + CTP + L-Glutamate (R00573, EC 6.3.4.2). Catalysed by CTP synthase: S58_35310.
Step 4: CTP <=> CDP. ATP + CDP <=> ADP + CTP (R00570, EC 2.7.4.6). Catalysed by nucleoside-diphosphate kinase: S58_41580.

Reaction sequence 3 (genes listed for only part of it)
Step 1: AMP => IMP. Reaction R00181. No gene is listed for this step.
Step 2: IMP => Inosine. IMP + H2O <=> Inosine + Orthophosphate (R01126, EC 3.1.3.5). Catalysed by 5'-nucleotidase: S58_53620; 5'/3'-nucleotidase: S58_35990.
Step 3: From the substrate of step 1: AMP => Adenosine. AMP + H2O <=> Adenosine + Orthophosphate (R00183, EC 3.1.3.5). Catalysed by 5'-nucleotidase: S58_53620; 5'/3'-nucleotidase: S58_35990.
Step 4: Adenosine => Inosine. Adenosine + H2O <=> Inosine + Ammonia (R01560, EC 3.5.4.4). Catalysed by purine-nucleoside/S-methyl-5'-thioadenosine phosphorylase / adenosine deaminase: S58_61890.
Step 5: Inosine <=> Hypoxanthine. Inosine + Orthophosphate <=> Hypoxanthine + alpha-D-Ribose 1-phosphate (R01863, EC 2.4.2.1). Catalysed by purine-nucleoside/S-methyl-5'-thioadenosine phosphorylase / adenosine deaminase: S58_61890.
Step 6: Hypoxanthine => Xanthine. Hypoxanthine + NAD+ + H2O <=> Xanthine + NADH + H+ (R01768, EC 1.17.1.4). Catalysed by xanthine dehydrogenase YagR molybdenum-binding subunit: S58_07910, S58_19250; xanthine dehydrogenase YagS FAD-binding subunit: S58_07920, S58_19240, S58_21070; xanthine dehydrogenase small subunit: S58_28980; xanthine dehydrogenase YagT iron-sulfur-binding subunit: S58_07930, S58_19230.
Step 7: Xanthine => Urate. Xanthine + NAD+ + H2O <=> Urate + NADH + H+ (R02103, EC 1.17.1.4). Catalysed by xanthine dehydrogenase YagR molybdenum-binding subunit: S58_07910, S58_19250; xanthine dehydrogenase YagS FAD-binding subunit: S58_07920, S58_19240, S58_21070; xanthine dehydrogenase small subunit: S58_28980; xanthine dehydrogenase YagT iron-sulfur-binding subunit: S58_07930, S58_19230.

Reaction sequence 4
Step 1: IMP => N6-(1,2-Dicarboxyethyl)-AMP. GTP + IMP + L-Aspartate <=> GDP + Orthophosphate + N6-(1,2-Dicarboxyethyl)-AMP (R01135, EC 6.3.4.4). Catalysed by adenylosuccinate synthase: S58_61130.
Step 2: N6-(1,2-Dicarboxyethyl)-AMP => AMP. N6-(1,2-Dicarboxyethyl)-AMP <=> Fumarate + AMP (R01083, EC 4.3.2.2). Catalysed by adenylosuccinate lyase: S58_47810.
Step 3: AMP <=> ADP. ATP + AMP <=> 2 ADP (R00127, EC 2.7.4.3). Catalysed by adenylate kinase: S58_45170.
Step 4: ADP <=> ATP. ATP + NDP <=> ADP + Nucleoside triphosphate (R00331, EC 2.7.4.6). Catalysed by nucleoside-diphosphate kinase: S58_41580.

Reaction sequence 5
Step 1: ADP => dADP. dADP + Thioredoxin disulfide + H2O <=> Thioredoxin + ADP (R02017, EC 1.17.4.1). Catalysed by ribonucleoside-diphosphate reductase alpha chain: S58_36340.
Step 2: dADP <=> dATP. ATP + dADP <=> ADP + dATP (R01137, EC 2.7.4.6). Catalysed by nucleoside-diphosphate kinase: S58_41580.
Step 3: New starting compound: GDP => dGDP. dGDP + Thioredoxin disulfide + H2O <=> GDP + Thioredoxin (R02019, EC 1.17.4.1). Catalysed by ribonucleoside-diphosphate reductase alpha chain: S58_36340.
Step 4: dGDP <=> dGTP. ATP + dGDP <=> ADP + dGTP (R01857, EC 2.7.4.6). Catalysed by nucleoside-diphosphate kinase: S58_41580.
Step 5: New starting compound: CDP => dCDP. dCDP + Thioredoxin disulfide + H2O <=> Thioredoxin + CDP (R02024, EC 1.17.4.1). Catalysed by ribonucleoside-diphosphate reductase alpha chain: S58_36340.
Step 6: dCDP <=> dCTP. ATP + dCDP <=> ADP + dCTP (R02326, EC 2.7.4.6). Catalysed by nucleoside-diphosphate kinase: S58_41580.
Step 7: New starting compound: UDP <=> dUDP. dUDP + Thioredoxin disulfide + H2O <=> Thioredoxin + UDP (R02018, EC 1.17.4.1). Catalysed by ribonucleoside-diphosphate reductase alpha chain: S58_36340.
Step 8: dUDP <=> dUTP. ATP + dUDP <=> ADP + dUTP (R02331, EC 2.7.4.6). Catalysed by nucleoside-diphosphate kinase: S58_41580.

Reaction sequence 6
Step 1: UDP <=> dUDP. Reaction R02018 (S58_36340), as in step 7 of reaction sequence 5.
Step 2: dUDP <=> dUTP. Reaction R02331 (S58_41580), as in step 8 of reaction sequence 5.
Step 3: dUTP => dUMP. dUTP + H2O <=> dUMP + Diphosphate (R02100, EC 3.6.1.23). Catalysed by dUTP diphosphatase: S58_00850.
Step 4: dUMP => dTMP. dUMP + 5,10-Methylenetetrahydrofolate <=> Dihydrofolate + dTMP (R02101, EC 2.1.1.45). Catalysed by thymidylate synthase: S58_20270.
Step 5: dTMP => dTDP. ATP + dTMP <=> ADP + dTDP (R02094, EC 2.7.4.9). Catalysed by dTMP kinase: S58_38720.
Step 6: dTDP <=> dTTP. ATP + dTDP <=> ADP + dTTP (R02093, EC 2.7.4.6). Catalysed by nucleoside-diphosphate kinase: S58_41580.

Reaction sequence 7 (genes listed for only part of it)
Step 1: GMP => Guanosine. GMP + H2O <=> Guanosine + Orthophosphate (R01227, EC 3.1.3.5). Catalysed by 5'-nucleotidase: S58_53620; 5'/3'-nucleotidase: S58_35990.
Step 2: Guanosine <=> Guanine. Guanosine + Orthophosphate <=> Guanine + alpha-D-Ribose 1-phosphate (R02147, EC 2.4.2.1). Catalysed by purine-nucleoside/S-methyl-5'-thioadenosine phosphorylase / adenosine deaminase: S58_61890.
Step 3: Guanine => Xanthine. Reaction R01676. No gene is listed for this step.
Step 4: Xanthine => Urate. Reaction R02103 (S58_07910, S58_19250, S58_07920, S58_19240, S58_21070, S58_28980, S58_07930, S58_19230), as in step 7 of reaction sequence 3.

Further reactions
- AMP => Adenine. AMP + H2O <=> Adenine + D-Ribose 5-phosphate (R00182, EC 3.2.2.4). Catalysed by AMP nucleosidase: S58_52520.
- Adenine <=> AMP. AMP + Diphosphate <=> Adenine + 5-Phospho-alpha-D-ribose 1-diphosphate (R00190, EC 2.4.2.7). Catalysed by adenine phosphoribosyltransferase: S58_55610.
- Adenine => Hypoxanthine. Adenine + H2O <=> Hypoxanthine + Ammonia (R01244, EC 3.5.4.2). Catalysed by adenine deaminase: S58_27500.
- dGTP => Deoxyguanosine. dGTP + H2O <=> Deoxyguanosine + Triphosphate (R01856, EC 3.1.5.1). Catalysed by dGTPase: S58_35880.
- dGMP => Deoxyguanosine. dGMP + H2O <=> Deoxyguanosine + Orthophosphate (R01968, EC 3.1.3.5, 3.1.3.89). Catalysed by 5'-nucleotidase: S58_53620; 5'/3'-nucleotidase: S58_35990; 5'-nucleotidase: S58_54850.
- Guanine => GMP. GMP + Diphosphate <=> Guanine + 5-Phospho-alpha-D-ribose 1-diphosphate (R01229, EC 2.4.2.22). Catalysed by xanthine phosphoribosyltransferase: S58_47080.
- dGMP <=> dGDP. ATP + dGMP <=> ADP + dGDP (R02090, EC 2.7.4.8). Catalysed by guanylate kinase: S58_41730.
- Cytosine => Uracil. Cytosine + H2O <=> Uracil + Ammonia (R00974, EC 3.5.4.1). Catalysed by cytosine/creatinine deaminase: S58_57540.
- Uracil => UMP. UMP + Diphosphate <=> Uracil + 5-Phospho-alpha-D-ribose 1-diphosphate (R00966, EC 2.4.2.9). Catalysed by uracil phosphoribosyltransferase: S58_36760, S58_57570.
- UMP => Uridine. UMP + H2O <=> Uridine + Orthophosphate (R00963, EC 3.1.3.5). Catalysed by 5'-nucleotidase: S58_53620; 5'/3'-nucleotidase: S58_35990.
- CMP => Cytidine. CMP + H2O <=> Cytidine + Orthophosphate (R00511, EC 3.1.3.5). Catalysed by 5'-nucleotidase: S58_53620; 5'/3'-nucleotidase: S58_35990.
- CMP <=> CDP. ATP + CMP <=> ADP + CDP (R00512, EC 2.7.4.25). Catalysed by CMP/dCMP kinase: S58_01040.
- Cytidine => Uridine. Cytidine + H2O <=> Uridine + Ammonia (R01878, EC 3.5.4.5). Catalysed by cytidine deaminase: S58_12510.
- dUMP => dUDP. ATP + dUMP <=> ADP + dUDP (R02098, EC 2.7.4.9). Catalysed by dTMP kinase: S58_38720.
- dUMP => Deoxyuridine. dUMP + H2O <=> Deoxyuridine + Orthophosphate (R02102, EC 3.1.3.5, 3.1.3.89). Catalysed by 5'-nucleotidase: S58_53620; 5'/3'-nucleotidase: S58_35990; 5'-nucleotidase: S58_54850.
- dCMP => Deoxycytidine. dCMP + H2O <=> Deoxycytidine + Orthophosphate (R01664, EC 3.1.3.5, 3.1.3.89). Catalysed by 5'-nucleotidase: S58_53620; 5'/3'-nucleotidase: S58_35990; 5'-nucleotidase: S58_54850.
- dCMP <=> dCDP. ATP + dCMP <=> ADP + dCDP (R01665, EC 2.7.4.25). Catalysed by CMP/dCMP kinase: S58_01040.
- Deoxycytidine => Deoxyuridine. Deoxycytidine + H2O <=> Deoxyuridine + Ammonia (R02485, EC 3.5.4.5). Catalysed by cytidine deaminase: S58_12510.
- dCTP => dUTP. dCTP + H2O <=> dUTP + Ammonia (R02325, EC 3.5.4.13). Catalysed by dCTP deaminase: S58_06900.
- dTMP => Thymidine. dTMP + H2O <=> Thymidine + Orthophosphate (R01569, EC 3.1.3.5, 3.1.3.89). Catalysed by 5'-nucleotidase: S58_53620; 5'/3'-nucleotidase: S58_35990; 5'-nucleotidase: S58_54850.
- Thymidine <=> Thymine. Thymidine + Orthophosphate <=> Thymine + 2-Deoxy-D-ribose 1-phosphate (R01570, EC 2.4.2.4). Catalysed by thymidine phosphorylase: S58_48960.
- dTTP => dTMP. dTTP + H2O <=> dTMP + Diphosphate (R11323, EC 3.6.1.9, 3.6.1.-). Catalysed by nucleoside triphosphate diphosphatase: S58_38990; nucleoside triphosphate pyrophosphatase: S58_02120, S58_08200.
- Adenosine <=> Adenine. Adenosine + Orthophosphate <=> Adenine + alpha-D-Ribose 1-phosphate (R01561, EC 2.4.2.1). Catalysed by purine-nucleoside/S-methyl-5'-thioadenosine phosphorylase / adenosine deaminase: S58_61890.
- Xanthine => Xanthosine 5'-phosphate. Xanthosine 5'-phosphate + Diphosphate <=> Xanthine + 5-Phospho-alpha-D-ribose 1-diphosphate (R02142, EC 2.4.2.22). Catalysed by xanthine phosphoribosyltransferase: S58_47080.
- Xanthosine 5'-phosphate => Xanthosine. Xanthosine 5'-phosphate + H2O <=> Xanthosine + Orthophosphate (R02719, EC 3.1.3.5). Catalysed by 5'-nucleotidase: S58_53620; 5'/3'-nucleotidase: S58_35990.
- ATP => AMP. ATP + H2O <=> AMP + Diphosphate (R00087, EC 3.6.1.9). Catalysed by nucleoside triphosphate diphosphatase: S58_38990.
- GTP => GMP. GTP + H2O <=> GMP + Diphosphate (R00426, EC 3.6.1.9). Catalysed by nucleoside triphosphate diphosphatase: S58_38990.
- UTP => UMP. UTP + H2O <=> UMP + Diphosphate (R00662, EC 3.6.1.9, 3.6.1.-). Catalysed by nucleoside triphosphate diphosphatase: S58_38990; nucleoside triphosphate pyrophosphatase: S58_02120, S58_08200.
- CTP => CMP. CTP + H2O <=> CMP + Diphosphate (R00515, EC 3.6.1.9, 3.6.1.-). Catalysed by nucleoside triphosphate diphosphatase: S58_38990; nucleoside triphosphate pyrophosphatase: S58_02120, S58_08200.
- XTP => Xanthosine 5'-phosphate. XTP + H2O <=> Xanthosine 5'-phosphate + Diphosphate (R02720, EC 3.6.1.66). Catalysed by XTP/dITP diphosphohydrolase: S58_01870.
- dIDP <=> dITP. ATP + dIDP <=> ADP + dITP (R03530, EC 2.7.4.6). Catalysed by nucleoside-diphosphate kinase: S58_41580.
- dITP => 2'-Deoxyinosine 5'-phosphate. dITP + H2O <=> 2'-Deoxyinosine 5'-phosphate + Diphosphate (R03531, EC 3.6.1.66). Catalysed by XTP/dITP diphosphohydrolase: S58_01870.
- 2'-Deoxyinosine 5'-phosphate => Deoxyinosine. 2'-Deoxyinosine 5'-phosphate + H2O <=> Deoxyinosine + Orthophosphate (R12958, EC 3.1.3.5, 3.1.3.89). Catalysed by 5'-nucleotidase: S58_53620; 5'/3'-nucleotidase: S58_35990; 5'-nucleotidase: S58_54850.
- IDP <=> ITP. ATP + IDP <=> ADP + ITP (R00722, EC 2.7.4.6). Catalysed by nucleoside-diphosphate kinase: S58_41580.
- dAMP <=> dADP. ATP + dAMP <=> ADP + dADP (R01547, EC 2.7.4.3). Catalysed by adenylate kinase: S58_45170.
- dAMP => Deoxyadenosine. dAMP + H2O <=> Deoxyadenosine + Orthophosphate (R02088, EC 3.1.3.5, 3.1.3.89). Catalysed by 5'-nucleotidase: S58_53620; 5'/3'-nucleotidase: S58_35990; 5'-nucleotidase: S58_54850.

Name of this pathway: Nucleotide metabolism - Bradyrhizobium oligotrophicum
KEGG pathway aol01232
Class: Pathway map

Modules complete in this genome
- Adenine ribonucleotide biosynthesis, IMP => ADP,ATP (M00049)
- Guanine ribonucleotide biosynthesis, IMP => GDP,GTP (M00050)
- Pyrimidine ribonucleotide biosynthesis, UMP => UDP/UTP,CDP/CTP (M00052)
- Adenine ribonucleotide degradation, AMP => Urate (M00958)
